A KEGG organism pathway
Organism: Vibrio parahaemolyticus RIMD 2210633 (Prokaryotes > Bacteria > other Gammaproteobacteria > Vibrio)
The steps and any description are KEGG's general ones. This genome's genes are matched to them by orthology.

Reactions
L-Aspartate => 4-Phospho-L-aspartate. ATP + L-Aspartate <=> ADP + 4-Phospho-L-aspartate (R00480, EC 2.7.2.4). Catalysed by aspartate kinase: VP1719, VP2547, VP2715; bifunctional aspartokinase / homoserine dehydrogenase 1: VP0494; bifunctional aspartokinase / homoserine dehydrogenase 2: VP2764.
Sulfate => Adenylyl sulfate. ATP + Sulfate <=> Diphosphate + Adenylyl sulfate (R00529, EC 2.7.7.4). Catalysed by sulfate adenylyltransferase subunit 1: VP0293; sulfate adenylyltransferase subunit 2: VP0292.
Pyruvate + L-Aspartate 4-semialdehyde => (2S,4S)-4-Hydroxy-2,3,4,5-tetrahydrodipicolinate. L-Aspartate 4-semialdehyde + Pyruvate <=> (2S,4S)-4-Hydroxy-2,3,4,5-tetrahydrodipicolinate + H2O (R10147, EC 4.3.3.7). Catalysed by 4-hydroxy-tetrahydrodipicolinate synthase: VP2273.
(2S,4S)-4-Hydroxy-2,3,4,5-tetrahydrodipicolinate => 2,3,4,5-Tetrahydrodipicolinate. 2,3,4,5-Tetrahydrodipicolinate + NAD+ + H2O <=> (2S,4S)-4-Hydroxy-2,3,4,5-tetrahydrodipicolinate + NADH + H+ (R04198, EC 1.17.1.8). Catalysed by 4-hydroxy-tetrahydrodipicolinate reductase: VP0469.
(2S,4S)-4-Hydroxy-2,3,4,5-tetrahydrodipicolinate => 2,3,4,5-Tetrahydrodipicolinate. 2,3,4,5-Tetrahydrodipicolinate + NADP+ + H2O <=> (2S,4S)-4-Hydroxy-2,3,4,5-tetrahydrodipicolinate + NADPH + H+ (R04199, EC 1.17.1.8). Catalysed by 4-hydroxy-tetrahydrodipicolinate reductase: VP0469.

Other genes on the map
VP2124: aspartate-semialdehyde dehydrogenase [K00133; EC 1.2.1.11]
VP2192: aspartate-semialdehyde dehydrogenase [K00133; EC 1.2.1.11]

This pathway is Monobactam biosynthesis - Vibrio parahaemolyticus RIMD 2210633.
KEGG pathway vpa00261
Class: Metabolism > Biosynthesis of other secondary metabolites
